One subsystem of Rhodosporidium toruloides-GEM_v1.3.0 (ranaabarghout/kinGEMs), a genome-scale metabolic model of Rhodotorula toruloides NP11: 1569 reactions and 129 genes (part 6 of 8).
The model file names no subsystems; reactions are grouped by the subsystem or pathway that their identifiers have in BiGG, VMH, KEGG or MetaCyc, so a group may be only a fragment of its pathway.

- triglyceride (1-16:0, 2-18:1, 3-16:0) [endoplasmic reticulum membrane] → triglyceride (1-16:0, 2-18:1, 3-16:0) [lipid particle]. TAG (1-16:0, 2-18:1, 3-16:0) transport, ER membrane-lipid particle, no gene assigned.
- triglyceride (1-16:0, 2-18:1, 3-16:0) [lipid particle] → triglyceride (1-16:0, 2-18:1, 3-16:0) [endoplasmic reticulum membrane]. r_3701_reverse, no gene assigned.
- triglyceride (1-16:0, 2-18:1, 3-16:0) [endoplasmic reticulum membrane] → 0.83335 triglyceride backbone [cytoplasm] + 0.51284 C16:0 chain [cytoplasm] + 0.28246 C18:1 chain [cytoplasm]. triglyceride (1-16:0, 2-18:1, 3-16:0) [endoplasmic reticulum membrane] SLIME rxn, no gene assigned.
- triglyceride backbone [cytoplasm] → triglyceride backbone [endoplasmic reticulum membrane]. r_4038_reverse, no gene assigned.
- triglyceride backbone [endoplasmic reticulum membrane] → triglyceride backbone [cytoplasm]. triglyceride transport, ER membrane-cytoplasm, no gene assigned. Modeling reaction required for intercellular transport, gene unknown
- triglyceride (1-16:0, 2-18:1, 3-18:0) [endoplasmic reticulum membrane] → triglyceride (1-16:0, 2-18:1, 3-18:0) [lipid particle]. TAG (1-16:0, 2-18:1, 3-18:0) transport, ER membrane-lipid particle, no gene assigned.
- triglyceride (1-16:0, 2-18:1, 3-18:0) [lipid particle] → triglyceride (1-16:0, 2-18:1, 3-18:0) [endoplasmic reticulum membrane]. r_3703_reverse, no gene assigned.
- triglyceride (1-16:0, 2-18:1, 3-18:0) [endoplasmic reticulum membrane] → 0.86141 triglyceride backbone [cytoplasm] + 0.25642 C16:0 chain [cytoplasm] + 0.28448 C18:0 chain [cytoplasm] + 0.28246 C18:1 chain [cytoplasm]. triglyceride (1-16:0, 2-18:1, 3-18:0) [endoplasmic reticulum membrane] SLIME rxn, no gene assigned.
- triglyceride (1-16:0, 2-18:1, 3-18:1) [endoplasmic reticulum membrane] → triglyceride (1-16:0, 2-18:1, 3-18:1) [lipid particle]. TAG (1-16:0, 2-18:1, 3-18:1) transport, ER membrane-lipid particle, no gene assigned.
- triglyceride (1-16:0, 2-18:1, 3-18:1) [lipid particle] → triglyceride (1-16:0, 2-18:1, 3-18:1) [endoplasmic reticulum membrane]. r_3704_reverse, no gene assigned.
- triglyceride (1-16:0, 2-18:1, 3-18:1) [endoplasmic reticulum membrane] → 0.85939 triglyceride backbone [cytoplasm] + 0.25642 C16:0 chain [cytoplasm] + 0.56492 C18:1 chain [cytoplasm]. triglyceride (1-16:0, 2-18:1, 3-18:1) [endoplasmic reticulum membrane] SLIME rxn, no gene assigned.
- triglyceride (1-18:0, 2-18:1, 3-16:0) [endoplasmic reticulum membrane] → triglyceride (1-18:0, 2-18:1, 3-16:0) [lipid particle]. TAG (1-18:0, 2-18:1, 3-16:0) transport, ER membrane-lipid particle, no gene assigned.
- triglyceride (1-18:0, 2-18:1, 3-16:0) [lipid particle] → triglyceride (1-18:0, 2-18:1, 3-16:0) [endoplasmic reticulum membrane]. r_3709_reverse, no gene assigned.
- triglyceride (1-18:0, 2-18:1, 3-16:0) [endoplasmic reticulum membrane] → 0.86141 triglyceride backbone [cytoplasm] + 0.25642 C16:0 chain [cytoplasm] + 0.28448 C18:0 chain [cytoplasm] + 0.28246 C18:1 chain [cytoplasm]. triglyceride (1-18:0, 2-18:1, 3-16:0) [endoplasmic reticulum membrane] SLIME rxn, no gene assigned.
- triglyceride (1-18:0, 2-18:1, 3-18:0) [endoplasmic reticulum membrane] → triglyceride (1-18:0, 2-18:1, 3-18:0) [lipid particle]. TAG (1-18:0, 2-18:1, 3-18:0) transport, ER membrane-lipid particle, no gene assigned.
- triglyceride (1-18:0, 2-18:1, 3-18:0) [lipid particle] → triglyceride (1-18:0, 2-18:1, 3-18:0) [endoplasmic reticulum membrane]. r_3711_reverse, no gene assigned.
- triglyceride (1-18:0, 2-18:1, 3-18:0) [endoplasmic reticulum membrane] → 0.88947 triglyceride backbone [cytoplasm] + 0.56896 C18:0 chain [cytoplasm] + 0.28246 C18:1 chain [cytoplasm]. triglyceride (1-18:0, 2-18:1, 3-18:0) [endoplasmic reticulum membrane] SLIME rxn, no gene assigned.
- triglyceride (1-18:0, 2-18:1, 3-18:1) [endoplasmic reticulum membrane] → triglyceride (1-18:0, 2-18:1, 3-18:1) [lipid particle]. TAG (1-18:0, 2-18:1, 3-18:1) transport, ER membrane-lipid particle, no gene assigned.
- triglyceride (1-18:0, 2-18:1, 3-18:1) [lipid particle] → triglyceride (1-18:0, 2-18:1, 3-18:1) [endoplasmic reticulum membrane]. r_3712_reverse, no gene assigned.
- triglyceride (1-18:0, 2-18:1, 3-18:1) [endoplasmic reticulum membrane] → 0.88745 triglyceride backbone [cytoplasm] + 0.28448 C18:0 chain [cytoplasm] + 0.56492 C18:1 chain [cytoplasm]. triglyceride (1-18:0, 2-18:1, 3-18:1) [endoplasmic reticulum membrane] SLIME rxn, no gene assigned.
- ergosteryl palmitoleate [endoplasmic reticulum membrane] → ergosteryl palmitoleate [lipid particle]. ergosteryl palmitoleate transport, ER membrane-lipid particle, no gene assigned. Modeling reaction required for intercellular transport, gene unknown
- ergosteryl palmitoleate [lipid particle] → ergosteryl palmitoleate [endoplasmic reticulum membrane]. r_3721_reverse, no gene assigned.
- ergosteryl oleate [endoplasmic reticulum membrane] → ergosteryl oleate [lipid particle]. ergosteryl oleate transport, ER membrane-lipid particle, no gene assigned. Modeling reaction required for intercellular transport, gene unknown
- ergosteryl oleate [lipid particle] → ergosteryl oleate [endoplasmic reticulum membrane]. r_3722_reverse, no gene assigned.
- episteryl palmitoleate [endoplasmic reticulum membrane] → episteryl palmitoleate [lipid particle]. episteryl palmitoleate transport, ER membrane-lipid particle, no gene assigned. Modeling reaction required for intercellular transport, gene unknown
- episteryl palmitoleate [lipid particle] → episteryl palmitoleate [endoplasmic reticulum membrane]. r_3723_reverse, no gene assigned.
- episteryl oleate [endoplasmic reticulum membrane] → episteryl oleate [lipid particle]. episteryl oleate transport, ER membrane-lipid particle, no gene assigned. Modeling reaction required for intercellular transport, gene unknown
- episteryl oleate [lipid particle] → episteryl oleate [endoplasmic reticulum membrane]. r_3724_reverse, no gene assigned.
- fecosteryl palmitoleate [endoplasmic reticulum membrane] → fecosteryl palmitoleate [lipid particle]. fecosteryl palmitoleate transport, ER membrane-lipid particle, no gene assigned. Modeling reaction required for intercellular transport, gene unknown
- fecosteryl palmitoleate [lipid particle] → fecosteryl palmitoleate [endoplasmic reticulum membrane]. r_3725_reverse, no gene assigned.
- fecosteryl oleate [endoplasmic reticulum membrane] → fecosteryl oleate [lipid particle]. fecosteryl oleate transport, ER membrane-lipid particle, no gene assigned. Modeling reaction required for intercellular transport, gene unknown
- fecosteryl oleate [lipid particle] → fecosteryl oleate [endoplasmic reticulum membrane]. r_3726_reverse, no gene assigned.
- lanosteryl palmitoleate [endoplasmic reticulum membrane] → lanosteryl palmitoleate [lipid particle]. lanosteryl palmitoleate transport, ER membrane-lipid particle, no gene assigned. Modeling reaction required for intercellular transport, gene unknown
- lanosteryl palmitoleate [lipid particle] → lanosteryl palmitoleate [endoplasmic reticulum membrane]. r_3727_reverse, no gene assigned.
- lanosteryl oleate [endoplasmic reticulum membrane] → lanosteryl oleate [lipid particle]. lanosteryl oleate transport, ER membrane-lipid particle, no gene assigned. Modeling reaction required for intercellular transport, gene unknown
- lanosteryl oleate [lipid particle] → lanosteryl oleate [endoplasmic reticulum membrane]. r_3728_reverse, no gene assigned.
- zymosteryl palmitoleate [endoplasmic reticulum membrane] → zymosteryl palmitoleate [lipid particle]. zymosteryl palmitoleate transport, ER membrane-lipid particle, no gene assigned. Modeling reaction required for intercellular transport, gene unknown
- zymosteryl palmitoleate [lipid particle] → zymosteryl palmitoleate [endoplasmic reticulum membrane]. r_3729_reverse, no gene assigned.
- zymosteryl palmitoleate [endoplasmic reticulum membrane] → zymosteryl palmitoleate [cell envelope]. zymosteryl palmitoleate transport, ER membrane-cell envelope, no gene assigned. Modeling reaction required for intercellular transport, gene unknown
- zymosteryl palmitoleate [cell envelope] → zymosteryl palmitoleate [endoplasmic reticulum membrane]. r_3927_reverse, no gene assigned.
- zymosteryl oleate [endoplasmic reticulum membrane] → zymosteryl oleate [lipid particle]. zymosteryl oleate transport, ER membrane-lipid particle, no gene assigned. Modeling reaction required for intercellular transport, gene unknown
- zymosteryl oleate [lipid particle] → zymosteryl oleate [endoplasmic reticulum membrane]. r_3730_reverse, no gene assigned.
- zymosteryl oleate [endoplasmic reticulum membrane] → zymosteryl oleate [cell envelope]. zymosteryl oleate transport, ER membrane-cell envelope, no gene assigned. Modeling reaction required for intercellular transport, gene unknown
- zymosteryl oleate [cell envelope] → zymosteryl oleate [endoplasmic reticulum membrane]. r_3928_reverse, no gene assigned.
- phosphatidylcholine (1-16:0, 2-18:1) [endoplasmic reticulum membrane] → phosphatidylcholine (1-16:0, 2-18:1) [lipid particle]. phosphatidylcholine (1-16:0, 2-18:1) transport, ER membrane-lipid particle, no gene assigned.
- phosphatidylcholine (1-16:0, 2-18:1) [lipid particle] → phosphatidylcholine (1-16:0, 2-18:1) [endoplasmic reticulum membrane]. r_3735_reverse, no gene assigned.
- phosphatidylcholine (1-16:0, 2-18:1) [endoplasmic reticulum membrane] → phosphatidylcholine (1-16:0, 2-18:1) [mitochondrial membrane]. phosphatidylcholine (1-16:0, 2-18:1) transport, ER membrane-mitochondrial membrane, no gene assigned.
- phosphatidylcholine (1-16:0, 2-18:1) [mitochondrial membrane] → phosphatidylcholine (1-16:0, 2-18:1) [endoplasmic reticulum membrane]. r_3785_reverse, no gene assigned.
- phosphatidylcholine (1-16:0, 2-18:1) [endoplasmic reticulum membrane] → phosphatidylcholine (1-16:0, 2-18:1) [cell envelope]. phosphatidylcholine (1-16:0, 2-18:1) transport, ER membrane-cell envelope, no gene assigned.
- phosphatidylcholine (1-16:0, 2-18:1) [cell envelope] → phosphatidylcholine (1-16:0, 2-18:1) [endoplasmic reticulum membrane]. r_3881_reverse, no gene assigned.
- phosphatidylcholine (1-16:0, 2-18:1) [endoplasmic reticulum membrane] → 0.74407 phosphatidylcholine backbone [cytoplasm] + 0.25642 C16:0 chain [cytoplasm] + 0.28246 C18:1 chain [cytoplasm]. phosphatidylcholine (1-16:0, 2-18:1) [endoplasmic reticulum membrane] SLIME rxn, no gene assigned.
- phosphatidylcholine backbone [cytoplasm] → phosphatidylcholine backbone [endoplasmic reticulum membrane]. r_3996_reverse, no gene assigned.
- phosphatidylcholine backbone [endoplasmic reticulum membrane] → phosphatidylcholine backbone [cytoplasm]. phosphatidylcholine transport, ER membrane-cytoplasm, no gene assigned. Modeling reaction required for intercellular transport, gene unknown
- phosphatidylcholine (1-18:0, 2-18:1) [endoplasmic reticulum membrane] → phosphatidylcholine (1-18:0, 2-18:1) [lipid particle]. phosphatidylcholine (1-18:0, 2-18:1) transport, ER membrane-lipid particle, no gene assigned.
- phosphatidylcholine (1-18:0, 2-18:1) [lipid particle] → phosphatidylcholine (1-18:0, 2-18:1) [endoplasmic reticulum membrane]. r_3737_reverse, no gene assigned.
- phosphatidylcholine (1-18:0, 2-18:1) [endoplasmic reticulum membrane] → phosphatidylcholine (1-18:0, 2-18:1) [mitochondrial membrane]. phosphatidylcholine (1-18:0, 2-18:1) transport, ER membrane-mitochondrial membrane, no gene assigned.
- phosphatidylcholine (1-18:0, 2-18:1) [mitochondrial membrane] → phosphatidylcholine (1-18:0, 2-18:1) [endoplasmic reticulum membrane]. r_3787_reverse, no gene assigned.
- phosphatidylcholine (1-18:0, 2-18:1) [endoplasmic reticulum membrane] → phosphatidylcholine (1-18:0, 2-18:1) [cell envelope]. phosphatidylcholine (1-18:0, 2-18:1) transport, ER membrane-cell envelope, no gene assigned.
- phosphatidylcholine (1-18:0, 2-18:1) [cell envelope] → phosphatidylcholine (1-18:0, 2-18:1) [endoplasmic reticulum membrane]. r_3883_reverse, no gene assigned.
- phosphatidylcholine (1-18:0, 2-18:1) [endoplasmic reticulum membrane] → 0.77213 phosphatidylcholine backbone [cytoplasm] + 0.28448 C18:0 chain [cytoplasm] + 0.28246 C18:1 chain [cytoplasm]. phosphatidylcholine (1-18:0, 2-18:1) [endoplasmic reticulum membrane] SLIME rxn, no gene assigned.
- phosphatidylethanolamine (1-16:0, 2-18:1) [endoplasmic reticulum membrane] → phosphatidylethanolamine (1-16:0, 2-18:1) [lipid particle]. phosphatidylethanolamine (1-16:0, 2-18:1) transport, ER membrane-lipid particle, no gene assigned.
- phosphatidylethanolamine (1-16:0, 2-18:1) [lipid particle] → phosphatidylethanolamine (1-16:0, 2-18:1) [endoplasmic reticulum membrane]. r_3743_reverse, no gene assigned.
- phosphatidylethanolamine (1-16:0, 2-18:1) [endoplasmic reticulum membrane] → phosphatidylethanolamine (1-16:0, 2-18:1) [cell envelope]. phosphatidylethanolamine (1-16:0, 2-18:1) transport, ER membrane-cell envelope, no gene assigned.
- phosphatidylethanolamine (1-16:0, 2-18:1) [cell envelope] → phosphatidylethanolamine (1-16:0, 2-18:1) [endoplasmic reticulum membrane]. r_3889_reverse, no gene assigned.
- phosphatidylethanolamine (1-16:0, 2-18:1) [endoplasmic reticulum membrane] → phosphatidylethanolamine (1-16:0, 2-18:1) [mitochondrial membrane]. phosphatidylethanolamine (1-16:0, 2-18:1) transport, ER membrane-mitochondrial membrane, no gene assigned.
- phosphatidylethanolamine (1-16:0, 2-18:1) [mitochondrial membrane] → phosphatidylethanolamine (1-16:0, 2-18:1) [endoplasmic reticulum membrane]. t_0754_reverse, no gene assigned.
- phosphatidylethanolamine (1-16:0, 2-18:1) [endoplasmic reticulum membrane] → phosphatidylethanolamine (1-16:0, 2-18:1) [vacuolar membrane]. phosphatidylethanolamine (1-16:0, 2-18:1) transport, ER membrane-vacuolar membrane, no gene assigned.
- phosphatidylethanolamine (1-16:0, 2-18:1) [vacuolar membrane] → phosphatidylethanolamine (1-16:0, 2-18:1) [endoplasmic reticulum membrane]. t_0760_reverse, no gene assigned.
- phosphatidylethanolamine (1-16:0, 2-18:1) [endoplasmic reticulum membrane] → 0.71799 phosphatidylethanolamine backbone [cytoplasm] + 0.25642 C16:0 chain [cytoplasm] + 0.28246 C18:1 chain [cytoplasm]. phosphatidylethanolamine (1-16:0, 2-18:1) [endoplasmic reticulum membrane] SLIME rxn, no gene assigned.
- phosphatidylethanolamine backbone [cytoplasm] → phosphatidylethanolamine backbone [endoplasmic reticulum membrane]. r_4005_reverse, no gene assigned.
- phosphatidylethanolamine backbone [endoplasmic reticulum membrane] → phosphatidylethanolamine backbone [cytoplasm]. phosphatidylethanolamine transport, ER membrane-cytoplasm, no gene assigned. Modeling reaction required for intercellular transport, gene unknown
- phosphatidylethanolamine (1-18:0, 2-18:1) [endoplasmic reticulum membrane] → phosphatidylethanolamine (1-18:0, 2-18:1) [lipid particle]. phosphatidylethanolamine (1-18:0, 2-18:1) transport, ER membrane-lipid particle, no gene assigned.
- phosphatidylethanolamine (1-18:0, 2-18:1) [lipid particle] → phosphatidylethanolamine (1-18:0, 2-18:1) [endoplasmic reticulum membrane]. r_3745_reverse, no gene assigned.
- phosphatidylethanolamine (1-18:0, 2-18:1) [endoplasmic reticulum membrane] → phosphatidylethanolamine (1-18:0, 2-18:1) [cell envelope]. phosphatidylethanolamine (1-18:0, 2-18:1) transport, ER membrane-cell envelope, no gene assigned.
- phosphatidylethanolamine (1-18:0, 2-18:1) [cell envelope] → phosphatidylethanolamine (1-18:0, 2-18:1) [endoplasmic reticulum membrane]. r_3891_reverse, no gene assigned.
- phosphatidylethanolamine (1-18:0, 2-18:1) [endoplasmic reticulum membrane] → phosphatidylethanolamine (1-18:0, 2-18:1) [mitochondrial membrane]. phosphatidylethanolamine (1-18:0, 2-18:1) transport, ER membrane-mitochondrial membrane, no gene assigned.
- phosphatidylethanolamine (1-18:0, 2-18:1) [mitochondrial membrane] → phosphatidylethanolamine (1-18:0, 2-18:1) [endoplasmic reticulum membrane]. t_0757_reverse, no gene assigned.
- phosphatidylethanolamine (1-18:0, 2-18:1) [endoplasmic reticulum membrane] → phosphatidylethanolamine (1-18:0, 2-18:1) [vacuolar membrane]. phosphatidylethanolamine (1-18:0, 2-18:1) transport, ER membrane-vacuolar membrane, no gene assigned.
- phosphatidylethanolamine (1-18:0, 2-18:1) [vacuolar membrane] → phosphatidylethanolamine (1-18:0, 2-18:1) [endoplasmic reticulum membrane]. t_0763_reverse, no gene assigned.
- phosphatidylethanolamine (1-18:0, 2-18:1) [endoplasmic reticulum membrane] → 0.74605 phosphatidylethanolamine backbone [cytoplasm] + 0.28448 C18:0 chain [cytoplasm] + 0.28246 C18:1 chain [cytoplasm]. phosphatidylethanolamine (1-18:0, 2-18:1) [endoplasmic reticulum membrane] SLIME rxn, no gene assigned.
- 1-acylglycerophosphocholine (16:0) [endoplasmic reticulum membrane] → 1-acylglycerophosphocholine (16:0) [lipid particle]. 1-acylglycerophosphocholine (16:0) transport, ER membrane-lipid particle, no gene assigned.
- 1-acylglycerophosphocholine (16:0) [lipid particle] → 1-acylglycerophosphocholine (16:0) [endoplasmic reticulum membrane]. r_3747_reverse, no gene assigned.
- 1-acylglycerophosphocholine (18:0) [endoplasmic reticulum membrane] → 1-acylglycerophosphocholine (18:0) [lipid particle]. 1-acylglycerophosphocholine (18:0) transport, ER membrane-lipid particle, no gene assigned.
- 1-acylglycerophosphocholine (18:0) [lipid particle] → 1-acylglycerophosphocholine (18:0) [endoplasmic reticulum membrane]. r_3749_reverse, no gene assigned.
- 1-acylglycerophosphoethanolamine (16:0) [endoplasmic reticulum membrane] → 1-acylglycerophosphoethanolamine (16:0) [lipid particle]. 1-acylglycerophosphoethanolamine (16:0) transport, ER membrane-lipid particle, no gene assigned.
- 1-acylglycerophosphoethanolamine (16:0) [lipid particle] → 1-acylglycerophosphoethanolamine (16:0) [endoplasmic reticulum membrane]. r_3751_reverse, no gene assigned.
- 1-acylglycerophosphoethanolamine (18:0) [endoplasmic reticulum membrane] → 1-acylglycerophosphoethanolamine (18:0) [lipid particle]. 1-acylglycerophosphoethanolamine (18:0) transport, ER membrane-lipid particle, no gene assigned.
- 1-acylglycerophosphoethanolamine (18:0) [lipid particle] → 1-acylglycerophosphoethanolamine (18:0) [endoplasmic reticulum membrane]. r_3753_reverse, no gene assigned.
- phosphatidate (1-16:0, 2-18:1) [endoplasmic reticulum membrane] → phosphatidate (1-16:0, 2-18:1) [mitochondrial membrane]. phosphatidate (1-16:0, 2-18:1) transport, ER membrane-mitochondrial membrane, no gene assigned.
- phosphatidate (1-16:0, 2-18:1) [mitochondrial membrane] → phosphatidate (1-16:0, 2-18:1) [endoplasmic reticulum membrane]. r_3763_reverse, no gene assigned.
- phosphatidate (1-16:0, 2-18:1) [endoplasmic reticulum membrane] → phosphatidate (1-16:0, 2-18:1) [Golgi membrane]. phosphatidate (1-16:0, 2-18:1) transport, ER membrane-Golgi membrane, no gene assigned.
- phosphatidate (1-16:0, 2-18:1) [Golgi membrane] → phosphatidate (1-16:0, 2-18:1) [endoplasmic reticulum membrane]. r_3801_reverse, no gene assigned.
- phosphatidate (1-16:0, 2-18:1) [endoplasmic reticulum membrane] → phosphatidate (1-16:0, 2-18:1) [vacuolar membrane]. phosphatidate (1-16:0, 2-18:1) transport, ER membrane-vacuolar membrane, no gene assigned.
- phosphatidate (1-16:0, 2-18:1) [vacuolar membrane] → phosphatidate (1-16:0, 2-18:1) [endoplasmic reticulum membrane]. r_3833_reverse, no gene assigned.
- phosphatidate (1-16:0, 2-18:1) [endoplasmic reticulum membrane] → phosphatidate (1-16:0, 2-18:1) [cell envelope]. phosphatidate (1-16:0, 2-18:1) transport, ER membrane-cell envelope, no gene assigned.
- phosphatidate (1-16:0, 2-18:1) [cell envelope] → phosphatidate (1-16:0, 2-18:1) [endoplasmic reticulum membrane]. t_0694_reverse, no gene assigned.
- phosphatidate (1-16:0, 2-18:1) [endoplasmic reticulum membrane] → phosphatidate (1-16:0, 2-18:1) [lipid particle]. phosphatidate (1-16:0, 2-18:1) transport, ER membrane-lipid particle, no gene assigned.
- phosphatidate (1-16:0, 2-18:1) [lipid particle] → phosphatidate (1-16:0, 2-18:1) [endoplasmic reticulum membrane]. t_0718_reverse, no gene assigned.
- phosphatidyl-L-serine (1-16:0, 2-18:1) [endoplasmic reticulum membrane] → phosphatidyl-L-serine (1-16:0, 2-18:1) [mitochondrial membrane]. phosphatidyl-L-serine (1-16:0, 2-18:1) transport, ER membrane-mitochondrial membrane, no gene assigned.
- phosphatidyl-L-serine (1-16:0, 2-18:1) [mitochondrial membrane] → phosphatidyl-L-serine (1-16:0, 2-18:1) [endoplasmic reticulum membrane]. r_3769_reverse, no gene assigned.
- phosphatidyl-L-serine (1-16:0, 2-18:1) [endoplasmic reticulum membrane] → phosphatidyl-L-serine (1-16:0, 2-18:1) [vacuolar membrane]. phosphatidyl-L-serine (1-16:0, 2-18:1) transport, ER membrane-vacuolar membrane, no gene assigned.
- phosphatidyl-L-serine (1-16:0, 2-18:1) [vacuolar membrane] → phosphatidyl-L-serine (1-16:0, 2-18:1) [endoplasmic reticulum membrane]. r_3849_reverse, no gene assigned.
- phosphatidyl-L-serine (1-16:0, 2-18:1) [endoplasmic reticulum membrane] → phosphatidyl-L-serine (1-16:0, 2-18:1) [cell envelope]. phosphatidyl-L-serine (1-16:0, 2-18:1) transport, ER membrane-cell envelope, no gene assigned.
- phosphatidyl-L-serine (1-16:0, 2-18:1) [cell envelope] → phosphatidyl-L-serine (1-16:0, 2-18:1) [endoplasmic reticulum membrane]. r_3897_reverse, no gene assigned.
- phosphatidyl-L-serine (1-16:0, 2-18:1) [endoplasmic reticulum membrane] → 0.762 phosphatidyl-L-serine backbone [endoplasmic reticulum membrane] + 0.25642 C16:0 chain [cytoplasm] + 0.28246 C18:1 chain [cytoplasm]. phosphatidyl-L-serine (1-16:0, 2-18:1) [endoplasmic reticulum membrane] SLIME rxn, no gene assigned.
- phosphatidyl-L-serine backbone [endoplasmic reticulum membrane] → phosphatidyl-L-serine backbone [cytoplasm]. phosphatidyl-L-serine transport, ER membrane-cytoplasm, no gene assigned. Modeling reaction required for intercellular transport, gene unknown
- phosphatidyl-L-serine backbone [cytoplasm] → phosphatidyl-L-serine backbone [endoplasmic reticulum membrane]. r_3987_reverse, no gene assigned.
- phosphatidyl-L-serine (1-18:0, 2-18:1) [endoplasmic reticulum membrane] → phosphatidyl-L-serine (1-18:0, 2-18:1) [mitochondrial membrane]. phosphatidyl-L-serine (1-18:0, 2-18:1) transport, ER membrane-mitochondrial membrane, no gene assigned.
- phosphatidyl-L-serine (1-18:0, 2-18:1) [mitochondrial membrane] → phosphatidyl-L-serine (1-18:0, 2-18:1) [endoplasmic reticulum membrane]. r_3771_reverse, no gene assigned.
- phosphatidyl-L-serine (1-18:0, 2-18:1) [endoplasmic reticulum membrane] → phosphatidyl-L-serine (1-18:0, 2-18:1) [vacuolar membrane]. phosphatidyl-L-serine (1-18:0, 2-18:1) transport, ER membrane-vacuolar membrane, no gene assigned.
- phosphatidyl-L-serine (1-18:0, 2-18:1) [vacuolar membrane] → phosphatidyl-L-serine (1-18:0, 2-18:1) [endoplasmic reticulum membrane]. r_3851_reverse, no gene assigned.
- phosphatidyl-L-serine (1-18:0, 2-18:1) [endoplasmic reticulum membrane] → phosphatidyl-L-serine (1-18:0, 2-18:1) [cell envelope]. phosphatidyl-L-serine (1-18:0, 2-18:1) transport, ER membrane-cell envelope, no gene assigned.
- phosphatidyl-L-serine (1-18:0, 2-18:1) [cell envelope] → phosphatidyl-L-serine (1-18:0, 2-18:1) [endoplasmic reticulum membrane]. r_3899_reverse, no gene assigned.
- phosphatidyl-L-serine (1-18:0, 2-18:1) [endoplasmic reticulum membrane] → 0.79006 phosphatidyl-L-serine backbone [endoplasmic reticulum membrane] + 0.28448 C18:0 chain [cytoplasm] + 0.28246 C18:1 chain [cytoplasm]. phosphatidyl-L-serine (1-18:0, 2-18:1) [endoplasmic reticulum membrane] SLIME rxn, no gene assigned.
- phosphatidate (1-18:0, 2-18:1) [endoplasmic reticulum membrane] → phosphatidate (1-18:0, 2-18:1) [Golgi membrane]. phosphatidate (1-18:0, 2-18:1) transport, ER membrane-Golgi membrane, no gene assigned.
- phosphatidate (1-18:0, 2-18:1) [Golgi membrane] → phosphatidate (1-18:0, 2-18:1) [endoplasmic reticulum membrane]. r_3803_reverse, no gene assigned.
- phosphatidate (1-18:0, 2-18:1) [endoplasmic reticulum membrane] → phosphatidate (1-18:0, 2-18:1) [vacuolar membrane]. phosphatidate (1-18:0, 2-18:1) transport, ER membrane-vacuolar membrane, no gene assigned.
- phosphatidate (1-18:0, 2-18:1) [vacuolar membrane] → phosphatidate (1-18:0, 2-18:1) [endoplasmic reticulum membrane]. r_3835_reverse, no gene assigned.
- phosphatidate (1-18:0, 2-18:1) [endoplasmic reticulum membrane] → phosphatidate (1-18:0, 2-18:1) [cell envelope]. phosphatidate (1-18:0, 2-18:1) transport, ER membrane-cell envelope, no gene assigned.
- phosphatidate (1-18:0, 2-18:1) [cell envelope] → phosphatidate (1-18:0, 2-18:1) [endoplasmic reticulum membrane]. t_0697_reverse, no gene assigned.
- phosphatidate (1-18:0, 2-18:1) [endoplasmic reticulum membrane] → phosphatidate (1-18:0, 2-18:1) [mitochondrial membrane]. phosphatidate (1-18:0, 2-18:1) transport, ER membrane-mitochondrial membrane, no gene assigned.
- phosphatidate (1-18:0, 2-18:1) [mitochondrial membrane] → phosphatidate (1-18:0, 2-18:1) [endoplasmic reticulum membrane]. t_0709_reverse, no gene assigned.
- phosphatidate (1-18:0, 2-18:1) [endoplasmic reticulum membrane] → phosphatidate (1-18:0, 2-18:1) [lipid particle]. phosphatidate (1-18:0, 2-18:1) transport, ER membrane-lipid particle, no gene assigned.
- phosphatidate (1-18:0, 2-18:1) [lipid particle] → phosphatidate (1-18:0, 2-18:1) [endoplasmic reticulum membrane]. t_0721_reverse, no gene assigned.
- 1-phosphatidyl-1D-myo-inositol (1-16:0, 2-18:1) [endoplasmic reticulum membrane] → 1-phosphatidyl-1D-myo-inositol (1-16:0, 2-18:1) [Golgi membrane]. 1-phosphatidyl-1D-myo-inositol (1-16:0, 2-18:1) transport, ER membrane-Golgi membrane, no gene assigned.
- 1-phosphatidyl-1D-myo-inositol (1-16:0, 2-18:1) [Golgi membrane] → 1-phosphatidyl-1D-myo-inositol (1-16:0, 2-18:1) [endoplasmic reticulum membrane]. r_3809_reverse, no gene assigned.
- 1-phosphatidyl-1D-myo-inositol (1-16:0, 2-18:1) [endoplasmic reticulum membrane] → 1-phosphatidyl-1D-myo-inositol (1-16:0, 2-18:1) [vacuolar membrane]. 1-phosphatidyl-1D-myo-inositol (1-16:0, 2-18:1) transport, ER membrane-vacuolar membrane, no gene assigned.
- 1-phosphatidyl-1D-myo-inositol (1-16:0, 2-18:1) [vacuolar membrane] → 1-phosphatidyl-1D-myo-inositol (1-16:0, 2-18:1) [endoplasmic reticulum membrane]. r_3841_reverse, no gene assigned.
- 1-phosphatidyl-1D-myo-inositol (1-16:0, 2-18:1) [endoplasmic reticulum membrane] → 1-phosphatidyl-1D-myo-inositol (1-16:0, 2-18:1) [cell envelope]. 1-phosphatidyl-1D-myo-inositol (1-16:0, 2-18:1) transport, ER membrane-cell envelope, no gene assigned.
- 1-phosphatidyl-1D-myo-inositol (1-16:0, 2-18:1) [cell envelope] → 1-phosphatidyl-1D-myo-inositol (1-16:0, 2-18:1) [endoplasmic reticulum membrane]. r_3873_reverse, no gene assigned.
- 1-phosphatidyl-1D-myo-inositol (1-16:0, 2-18:1) [endoplasmic reticulum membrane] → 1-phosphatidyl-1D-myo-inositol (1-16:0, 2-18:1) [nucleus]. 1-phosphatidyl-1D-myo-inositol (1-16:0, 2-18:1) transport, ER membrane-nucleus, no gene assigned.
- 1-phosphatidyl-1D-myo-inositol (1-16:0, 2-18:1) [nucleus] → 1-phosphatidyl-1D-myo-inositol (1-16:0, 2-18:1) [endoplasmic reticulum membrane]. r_3933_reverse, no gene assigned.
- 1-phosphatidyl-1D-myo-inositol (1-16:0, 2-18:1) [endoplasmic reticulum membrane] → 1-phosphatidyl-1D-myo-inositol (1-16:0, 2-18:1) [cytoplasm]. 1-phosphatidyl-1D-myo-inositol (1-16:0, 2-18:1) transport, ER membrane-cytoplasm, no gene assigned.
- 1-phosphatidyl-1D-myo-inositol (1-16:0, 2-18:1) [cytoplasm] → 1-phosphatidyl-1D-myo-inositol (1-16:0, 2-18:1) [endoplasmic reticulum membrane]. t_0574_reverse, no gene assigned.
- 1-phosphatidyl-1D-myo-inositol (1-16:0, 2-18:1) [endoplasmic reticulum membrane] → 0.83706 1-phosphatidyl-1D-myo-inositol backbone [cytoplasm] + 0.25642 C16:0 chain [cytoplasm] + 0.28246 C18:1 chain [cytoplasm]. 1-phosphatidyl-1D-myo-inositol (1-16:0, 2-18:1) [endoplasmic reticulum membrane] SLIME rxn, no gene assigned.
- 1-phosphatidyl-1D-myo-inositol (1-18:0, 2-18:1) [endoplasmic reticulum membrane] → 1-phosphatidyl-1D-myo-inositol (1-18:0, 2-18:1) [Golgi membrane]. 1-phosphatidyl-1D-myo-inositol (1-18:0, 2-18:1) transport, ER membrane-Golgi membrane, no gene assigned.
- 1-phosphatidyl-1D-myo-inositol (1-18:0, 2-18:1) [Golgi membrane] → 1-phosphatidyl-1D-myo-inositol (1-18:0, 2-18:1) [endoplasmic reticulum membrane]. r_3811_reverse, no gene assigned.
- 1-phosphatidyl-1D-myo-inositol (1-18:0, 2-18:1) [endoplasmic reticulum membrane] → 1-phosphatidyl-1D-myo-inositol (1-18:0, 2-18:1) [vacuolar membrane]. 1-phosphatidyl-1D-myo-inositol (1-18:0, 2-18:1) transport, ER membrane-vacuolar membrane, no gene assigned.
- 1-phosphatidyl-1D-myo-inositol (1-18:0, 2-18:1) [vacuolar membrane] → 1-phosphatidyl-1D-myo-inositol (1-18:0, 2-18:1) [endoplasmic reticulum membrane]. r_3843_reverse, no gene assigned.
- 1-phosphatidyl-1D-myo-inositol (1-18:0, 2-18:1) [endoplasmic reticulum membrane] → 1-phosphatidyl-1D-myo-inositol (1-18:0, 2-18:1) [cell envelope]. 1-phosphatidyl-1D-myo-inositol (1-18:0, 2-18:1) transport, ER membrane-cell envelope, no gene assigned.
- 1-phosphatidyl-1D-myo-inositol (1-18:0, 2-18:1) [cell envelope] → 1-phosphatidyl-1D-myo-inositol (1-18:0, 2-18:1) [endoplasmic reticulum membrane]. r_3875_reverse, no gene assigned.
- 1-phosphatidyl-1D-myo-inositol (1-18:0, 2-18:1) [endoplasmic reticulum membrane] → 1-phosphatidyl-1D-myo-inositol (1-18:0, 2-18:1) [nucleus]. 1-phosphatidyl-1D-myo-inositol (1-18:0, 2-18:1) transport, ER membrane-nucleus, no gene assigned.
- 1-phosphatidyl-1D-myo-inositol (1-18:0, 2-18:1) [nucleus] → 1-phosphatidyl-1D-myo-inositol (1-18:0, 2-18:1) [endoplasmic reticulum membrane]. r_3935_reverse, no gene assigned.
- 1-phosphatidyl-1D-myo-inositol (1-18:0, 2-18:1) [endoplasmic reticulum membrane] → 1-phosphatidyl-1D-myo-inositol (1-18:0, 2-18:1) [cytoplasm]. 1-phosphatidyl-1D-myo-inositol (1-18:0, 2-18:1) transport, ER membrane-cytoplasm, no gene assigned.
- 1-phosphatidyl-1D-myo-inositol (1-18:0, 2-18:1) [cytoplasm] → 1-phosphatidyl-1D-myo-inositol (1-18:0, 2-18:1) [endoplasmic reticulum membrane]. t_0577_reverse, no gene assigned.
- 1-phosphatidyl-1D-myo-inositol (1-18:0, 2-18:1) [endoplasmic reticulum membrane] → 0.86512 1-phosphatidyl-1D-myo-inositol backbone [cytoplasm] + 0.28448 C18:0 chain [cytoplasm] + 0.28246 C18:1 chain [cytoplasm]. 1-phosphatidyl-1D-myo-inositol (1-18:0, 2-18:1) [endoplasmic reticulum membrane] SLIME rxn, no gene assigned.
- 1-phosphatidyl-1D-myo-inositol 3-phosphate (1-16:0, 2-18:1) [vacuolar membrane] → 1-phosphatidyl-1D-myo-inositol 3-phosphate (1-16:0, 2-18:1) [Golgi membrane]. 1-phosphatidyl-1D-myo-inositol 3-phosphate (1-16:0, 2-18:1) transport, vacuolar membrane-Golgi membrane, no gene assigned.
- 1-phosphatidyl-1D-myo-inositol 3-phosphate (1-16:0, 2-18:1) [Golgi membrane] → 1-phosphatidyl-1D-myo-inositol 3-phosphate (1-16:0, 2-18:1) [vacuolar membrane]. r_3945_reverse, no gene assigned.
- 1-phosphatidyl-1D-myo-inositol 3-phosphate (1-16:0, 2-18:1) [vacuolar membrane] → 1-phosphatidyl-1D-myo-inositol 3-phosphate (1-16:0, 2-18:1) [endoplasmic reticulum membrane]. 1-phosphatidyl-1D-myo-inositol 3-phosphate (1-16:0, 2-18:1) transport, vacuolar membrane-endoplasmic reticulum membrane, no gene assigned.
- 1-phosphatidyl-1D-myo-inositol 3-phosphate (1-16:0, 2-18:1) [endoplasmic reticulum membrane] → 1-phosphatidyl-1D-myo-inositol 3-phosphate (1-16:0, 2-18:1) [vacuolar membrane]. t_0616_reverse, no gene assigned.
- 1-phosphatidyl-1D-myo-inositol 3-phosphate (1-18:0, 2-18:1) [vacuolar membrane] → 1-phosphatidyl-1D-myo-inositol 3-phosphate (1-18:0, 2-18:1) [Golgi membrane]. 1-phosphatidyl-1D-myo-inositol 3-phosphate (1-18:0, 2-18:1) transport, vacuolar membrane-Golgi membrane, no gene assigned.
- 1-phosphatidyl-1D-myo-inositol 3-phosphate (1-18:0, 2-18:1) [Golgi membrane] → 1-phosphatidyl-1D-myo-inositol 3-phosphate (1-18:0, 2-18:1) [vacuolar membrane]. r_3947_reverse, no gene assigned.
- 1-phosphatidyl-1D-myo-inositol 3-phosphate (1-18:0, 2-18:1) [vacuolar membrane] → 1-phosphatidyl-1D-myo-inositol 3-phosphate (1-18:0, 2-18:1) [endoplasmic reticulum membrane]. 1-phosphatidyl-1D-myo-inositol 3-phosphate (1-18:0, 2-18:1) transport, vacuolar membrane-endoplasmic reticulum membrane, no gene assigned.
- 1-phosphatidyl-1D-myo-inositol 3-phosphate (1-18:0, 2-18:1) [endoplasmic reticulum membrane] → 1-phosphatidyl-1D-myo-inositol 3-phosphate (1-18:0, 2-18:1) [vacuolar membrane]. t_0619_reverse, no gene assigned.
- heme a [mitochondrion] → heme a [cytoplasm]. heme a transport, no gene assigned. Modeling reaction required for intercellular transport, gene unknown
- heme a [cytoplasm] → heme a [mitochondrion]. r_4040_reverse, no gene assigned.
- D-fructose [cytoplasm] → D-fructose [vacuole]. Probable metabolite transport protein YBR241C, encoded by RHTO_00074 or RHTO_00839. Included by getModelFromHomology
- D-fructose [vacuole] → D-fructose [cytoplasm]. r_4168_reverse, encoded by RHTO_00074 or RHTO_00839.
- D-galactose [cytoplasm] → D-galactose [vacuole]. Probable metabolite transport protein YBR241C, encoded by RHTO_00074 or RHTO_00839. Included by getModelFromHomology
- D-galactose [vacuole] → D-galactose [cytoplasm]. r_4169_reverse, encoded by RHTO_00074 or RHTO_00839.
- cholesterol [endoplasmic reticulum] → cholesterol [endoplasmic reticulum membrane]. Probable ATP-dependent permease, encoded by RHTO_00266. Included by getModelFromHomology
- cholesterol [endoplasmic reticulum membrane] → cholesterol [endoplasmic reticulum]. r_4174_reverse, encoded by RHTO_00266.
- ATP [cytoplasm] + H2O [cytoplasm] + Mn(2+) [cytoplasm] → ADP [cytoplasm] + H+ [cytoplasm] + phosphate [cytoplasm] + Mn(2+) [endoplasmic reticulum]. Manganese-transporting ATPase 1 (EC 3.6.3.-), encoded by RHTO_07284. Included by getModelFromHomology
- ADP [cytoplasm] + H+ [cytoplasm] + phosphate [cytoplasm] + Mn(2+) [endoplasmic reticulum] → ATP [cytoplasm] + H2O [cytoplasm] + Mn(2+) [cytoplasm]. r_4181_reverse, encoded by RHTO_07284.
- Zn(2+) [mitochondrion] → Zn(2+) [vacuole]. Zinc transporter YKE4, encoded by RHTO_01536 or RHTO_06491. Included by getModelFromHomology
- Zn(2+) [vacuole] → Zn(2+) [mitochondrion]. r_4195_reverse, encoded by RHTO_01536 or RHTO_06491.
- ATP [cytoplasm] + H2O [cytoplasm] + sterols [extracellular] → ADP [cytoplasm] + H+ [cytoplasm] + phosphate [cytoplasm] + sterols [cytoplasm]. Broad-range acid phosphatase DET1 (EC 3.1.3.-) (Decreased ergosterol transport protein 1), encoded by RHTO_00266 or RHTO_01377 or RHTO_04120. Included by getModelFromHomology
- ADP [cytoplasm] + H+ [cytoplasm] + phosphate [cytoplasm] + sterols [cytoplasm] → ATP [cytoplasm] + H2O [cytoplasm] + sterols [extracellular]. r_4225_reverse, encoded by RHTO_00266 or RHTO_01377 or RHTO_04120.
- chloride [Golgi] → chloride [cytoplasm]. Anion/proton exchange transporter GEF1 (CLC protein GEF1) (ClC-A) (ClC-Y1) (Voltage-gated chloride channel) [Cleaved into: GEF1 N-terminal; GEF1 C-terminal], encoded by RHTO_05428. Included by getModelFromHomology
- chloride [cytoplasm] → chloride [Golgi]. r_4263_reverse, encoded by RHTO_05428.
- Mg(2+) [cytoplasm] → Mg(2+) [mitochondrion]. Magnesium transporter MRS2, mitochondrial (RNA-splicing protein MRS2), encoded by RHTO_01650 or RHTO_02485. Included by getModelFromHomology

Subsystem: Transport